Nicotinate and nicotinamide metabolism in Yarrowia lipolytica
Subsystem of Genome-scale model of Yarrowia lipolytica W29 (yhong075-sketch/iyali26_gem), a genome-scale metabolic model of Yarrowia lipolytica. It holds 19 reactions and 16 genes.

1. NAD kinase (R566), EC 2.7.1.23
   NAD + ATP + H+_p+1 => NADP(+)_C21H28N7O17P3 + ADP  (mitochondria)
   Genes: COBRAProtein501 or YALI1_E32908g or YALI1_E21312g

2. NADH kinase (R571), EC 2.7.1.86
   NADH + ATP => NADPH + ADP  (cytoplasm)
   Genes: COBRAProtein501 or YALI1_E32908g

3. NADH kinase mitochondrial (R572), EC 2.7.1.86
   NADH + ATP => NADPH + ADP  (mitochondria)
   Genes: COBRAProtein501 or YALI1_E32908g or YALI1_E21312g

4. NAPRtase (R575), EC 2.4.2.11, 6.3.4.21
   3 H+_p+1 + nicotinate + PRPP => diphosphate + nicotinic acid D-ribonucleotide  (mitochondria)
   Genes: YALI1_B00214g

5. nicotinate-nucleotide diphosphorylase (carboxylating) (R582), EC 2.4.2.19
   3 H+_p+1 + PRPP + quinolinate => CO2 + diphosphate + nicotinic acid D-ribonucleotide  (mitochondria)
   Genes: YALI1_E08382g

6. NAD kinase (R565), EC 2.7.1.23
   NAD + ATP + H+_p+1 => NADP(+)_C21H28N7O17P3 + ADP  (cytoplasm)
   Genes: COBRAProtein501 or YALI1_E32908g

7. NAD synthase (R568), EC 6.3.5.1
   H2O + L-glutamine + ATP + deamido-NAD(+) => L-glutamate + AMP + NAD + diphosphate  (cytoplasm)
   Genes: YALI1_A21156g

8. NAPRtase (R574), EC 2.4.2.11, 6.3.4.21
   5 H+_p+1 + PRPP + nicotinate => diphosphate + nicotinate D-ribonucleotide  (cytoplasm)
   Genes: YALI1_B00214g

9. nicotinate-nucleotide adenylyltransferase (R580), EC 2.7.7.1, 2.7.7.18
   ATP + nicotinate D-ribonucleotide => diphosphate + deamido-NAD(+)  (cytoplasm)
   Genes: COBRAProtein538 or YALI1_A20611g

10. nucleotidase (nicotinate D-ribonucleotide) (R1905), EC 3.1.3.5
   H2O + nicotinate D-ribonucleotide => phosphate + nicotinate D-ribonucleoside  (cytoplasm)
   Genes: COBRAProtein871 or YALI1_C27229g

11. purine-nucleoside phosphorylase (nicotinate) (R1903), EC 2.4.2.1
   phosphate + nicotinate D-ribonucleoside <=> H+_p+1 + nicotinate + alpha-D-ribose 1-phosphate  (cytoplasm)
   Genes: YALI1_F37714g

12. nicotinate-nucleotide diphosphorylase (carboxylating) (R581), EC 2.4.2.19
   5 H+_p+1 + PRPP + quinolinate => CO2 + diphosphate + nicotinate D-ribonucleotide  (cytoplasm)
   Genes: YALI1_E08382g

13. nucleotidase (NMN) (R1904), EC 3.1.3.5
   H2O + NMN + H+_p+1 => phosphate + nicotinamide ribose  (cytoplasm)
   Genes: COBRAProtein871 or YALI1_C27229g

14. purine-nucleoside phosphorylase (R675), EC 2.4.2.1, 2.4.2.28
   phosphate + nicotinamide ribose => H+_p+1 + nicotinamide + alpha-D-ribose 1-phosphate  (cytoplasm)
   Genes: YALI1_F05220g and YALI1_F37714g and COBRAProtein56

15. nicotinamidase (R576), EC 3.5.1.19, 3.5.1.4
   H2O + nicotinamide => ammonium + nicotinate  (cytoplasm)
   Genes: COBRAProtein536

16. nicotinamide N-methyltransferase (R577), EC 2.1.1.1, 2.1.1.-
   S-adenosyl-L-methionine + nicotinamide => S-adenosyl-L-homocysteine + 1-methylnicotinamide  (cytoplasm)
   Genes: COBRAProtein537

17. ribosylnicotinamide kinase (R713), EC 2.7.1.22
   ATP + nicotinamide ribose => H+_p+1 + ADP + NMN  (cytoplasm)
   Genes: YALI1_B19348g

18. nicotinamide-nucleotide adenylyltransferase (R578), EC 2.7.7.18, 2.7.7.1
   ATP + NMN => NAD + diphosphate  (cytoplasm)
   Genes: COBRAProtein538 or YALI1_A20611g

19. nicotinate riboside kinase (R1906), EC 2.7.1.22
   ATP + nicotinate D-ribonucleoside => H+_p+1 + ADP + nicotinate D-ribonucleotide  (cytoplasm)
   Genes: YALI1_B19348g